Nucleotide interconversion in Streptococcus agalactiae FSL C1 494
Subsystem of AGORA2 Streptococcus agalactiae FSL C1 494, a genome-scale metabolic model of Streptococcus agalactiae FSL C1 494, version 2.01. It holds 70 reactions and 49 genes.

- 2,3-cyclic UMP(1-) + H2O → 3-UMP(2-) + H+ in the cytosol. 2,3-Cyclic UMP 3-nucleotidohydrolase (EC 3.1.4.16), encoded by WP_000033915.1 or SAG0024_RS118705.
- 2,3-Cyclic CMP + H2O → 3-cmp + H+ in the cytosol. 2,3-Cyclic CMP 3-nucleotidohydrolase (EC 3.1.4.16), encoded by SAG0024_RS118705 or WP_000033915.1.
- 2,3-Cyclic AMP + H2O → 3-AMP(2-) + H+ in the cytosol. 2,3-Cyclic AMP 3-nucleotidohydrolase (EC 3.1.4.16), encoded by SAG0024_RS118705 or WP_000033915.1.
- 2,3-Cyclic GMP + H2O → 3-GMP + H+ in the cytosol. 2,3-Cyclic GMP 3-nucleotidohydrolase (EC 3.1.4.16), encoded by SAG0024_RS118705 or WP_000033915.1.
- AMP + ATP ⇌ 2 ADP in the cytosol. Adenylate Kinase (EC 2.7.4.3), encoded by 1154783.3.653_17.peg.
- AMP + GTP ⇌ ADP + GDP in the cytosol. Adentylate Kinase (GTP) (EC 2.7.4.10, 2.7.4.4), encoded by 1154783.3.653_17.peg.
- ATP → 3,5-cyclic AMP(1-) + Diphosphate in the cytosol. Adenylate Cyclase (EC 4.6.1.1), encoded by (SAG0024_RS119000 or QOR44_RS05475) or (QOR44_RS05475 or SAG0024_RS119000).
- ADPribose + H2O → AMP + 2 H+ + alpha-D-Ribose 5-phosphate in the cytosol. ADPribose Diphosphatase (EC 3.6.1.13), encoded by SAG0024_RS115960 or QOR44_RS07540.
- H2O + adenosine 3,5-bismonophosphate(4-) → AMP + phosphate in the cytosol. 3, 5-Bisphosphate Nucleotidase (EC 3.1.3.7, 3.1.3.97), no gene assigned.
- ATP + Cytidine → ADP + CMP + H+ in the cytosol. ATPcytidine 5-Phosphotransferase (EC 2.7.1.213, 2.7.1.48), encoded by SAG0024_RS113315 or udk.
- Cytidine + GTP → CMP + GDP + H+ in the cytosol. cytidine kinase (GTP) (EC 2.7.1.213, 2.7.1.48), encoded by SAG0024_RS113315 or udk.
- ATP + CMP ⇌ ADP + CDP in the cytosol. Cytidylate Kinase (CMP) (EC 2.7.4.14, 2.7.4.25), encoded by SAG0024_RS118090 or WP_001084714.1.
- AMP + CTP ⇌ ADP + CDP in the cytosol. adenylate kinase (CTP), encoded by 1154783.3.653_17.peg.
- ATP + CDP ⇌ ADP + CTP in the cytosol. Nucleoside-Diphosphate Kinase (ATP:CDP) (EC 2.7.4.6), encoded by SAG0024_RS113670 or WP_000438312.1.
- CTP + Reduced thioredoxin → dCTP + H2O + Oxidized thioredoxin in the cytosol. ribonucleoside-triphosphate reductase (CTP) (EC 1.17.4.2), encoded by SAG0024_RS115800.
- AMP + dCTP ⇌ ADP + dCDP in the cytosol. adenylate kinase (dCTP), encoded by 1154783.3.653_17.peg.
- ATP + dCMP ⇌ ADP + dCDP in the cytosol. Cytidylate Kinase (dCMP) (EC 2.7.4.13, 2.7.4.14, 2.7.4.25), encoded by WP_001084714.1 or SAG0024_RS118090.
- ATP + dCDP ⇌ ADP + dCTP in the cytosol. Nucleoside-Diphosphate Kinase (ATP:dCDP) (EC 2.7.4.6), encoded by SAG0024_RS113670 or WP_000438312.1.
- CDP + Reduced thioredoxin → dCDP + H2O + Oxidized thioredoxin in the cytosol. Ribonucleoside-Diphosphate Reductase (CDP) (EC 1.17.4.1), encoded by (SAG0024_RS113275 or SAG0024_RS112090) and (SAG0024_RS112085 or SAG0024_RS118700) and (SAG0024_RS112080 or SAG0024_RS113280).
- ATP + Deoxyuridine → ADP + dUMP + H+ in the cytosol. Deoxyuridine Kinase (ATP:Deoxyuridine) (EC 2.7.1.145, 2.7.1.21), encoded by QOR44_RS05390 or SAG0024_RS121275.
- dUMP + 5,10-Methylenetetrahydrofolate → 7,8-Dihydrofolate + dTMP in the cytosol. Thymidylate Synthase (EC 2.1.1.45), encoded by 1154783.3.67_20.peg.
- ATP + dTMP → ADP + dTDP in the cytosol. DTMP Kinase (EC 2.7.4.12, 2.7.4.13, 2.7.4.9), encoded by SAG0024_RS117960 or WP_000715592.1.
- AMP + dTTP ⇌ ADP + dTDP in the cytosol. adenylate kinase (dTTP), encoded by 1154783.3.653_17.peg.
- ATP + dTDP ⇌ ADP + dTTP in the cytosol. Nucleoside-Diphosphate Kinase (ATP:dTDP) (EC 2.7.4.6), encoded by SAG0024_RS113670 or WP_000438312.1.
- ATP + dUMP ⇌ ADP + dUDP in the cytosol. ATP:dUMP Phosphotransferase (EC 3.2.1.18), encoded by gmk or SAG0024_RS119690.
- AMP + dUTP ⇌ ADP + dUDP in the cytosol. adenylate kinase (dUTP), encoded by 1154783.3.653_17.peg.
- ATP + dUDP ⇌ ADP + dUTP in the cytosol. Nucleoside-Diphosphate Kinase (ATP:dUDP) (EC 2.7.4.6), encoded by SAG0024_RS113670 or WP_000438312.1.
- Deoxyuridine + phosphate ⇌ 2-Deoxy-D-ribose 1-phosphate + uracil in the cytosol. Deoxyuridine Phosphorylase (EC 2.4.2.1, 2.4.2.2, 2.4.2.3, 2.4.2.4), encoded by (SAG0024_RS121390 or SAG0024_RS121400) or (WP_000173379.1 or WP_000022112.1).
- ATP + GDP ⇌ ADP + GTP in the cytosol. Nucleoside-Diphosphate Kinase (ATP:GDP) (EC 2.7.4.6), encoded by SAG0024_RS113670 or WP_000438312.1.
- ATP + dIDP ⇌ ADP + dITP(4-) in the cytosol. Nucleoside-Diphosphate Kinase (ATP:DIDP) (EC 2.7.4.6), encoded by WP_000438312.1.
- ATP + UDP ⇌ ADP + UTP in the cytosol. Nucleoside-Diphosphate Kinase (ATP:UDP) (EC 2.7.4.6), encoded by 1154783.3.1863_16.peg.
- ATP + Ammonium + UTP → ADP + CTP + 2 H+ + phosphate in the cytosol. CTP Synthase (NH3) (EC 6.3.4.2), encoded by SAG0024_RS113995 or (WP_000514047.1 or SAG0024_RS113905).
- Cytidine + UTP → CMP + H+ + UDP in the cytosol. UTPcytidine 5-phosphotransferase (EC 2.7.1.48), encoded by SAG0024_RS113315 or udk.
- Reduced thioredoxin + UTP → dUTP + H2O + Oxidized thioredoxin in the cytosol. ribonucleoside-triphosphate reductase (UTP) (EC 1.17.4.2), encoded by SAG0024_RS115800.
- AMP + UTP ⇌ ADP + UDP in the cytosol. Uridine triphosphate:AMP phosphotransferase (EC 2.7.4.10), encoded by 1154783.3.653_17.peg.
- ATP + Nucleoside phosphate ⇌ ADP + Nucleoside diphosphate in the cytosol. ATP:nucleoside-phosphate phosphotransferase, encoded by SAG0024_RS119690 or gmk.
- AMP + H2O → Adenosine + phosphate in the cytosol. 5-Nucleotidase (AMP) (EC 3.1.3.5), encoded by SAG0024_RS122375.
- Adenosine + ATP → ADP + AMP + H+ in the cytosol. Adenosine Kinase (EC 2.7.1.20, 2.7.1.74), encoded by SAG0024_RS120050 or WP_000930247.1.
- Adenosine + phosphate ⇌ Adenine + alpha-D-Ribose 1-phosphate in the cytosol. Purine-Nucleoside Phosphorylase (Adenosine) (EC 2.4.2.1), encoded by (SAG0024_RS121400 or SAG0024_RS121390) or (WP_000173379.1 or WP_000022112.1).
- phosphate + xanthosine ⇌ alpha-D-Ribose 1-phosphate + Xanthine in the cytosol. Purine-Nucleoside Phosphorylase (Xanthosine) (EC 2.4.2.-, 2.4.2.1), encoded by (SAG0024_RS121400 or SAG0024_RS121390) or (WP_000022112.1 or WP_000173379.1).
- ADP + Reduced thioredoxin → dADP + H2O + Oxidized thioredoxin in the cytosol. Ribonucleoside-Diphosphate Reductase (ADP) (EC 1.17.4.1), encoded by (SAG0024_RS112080 or SAG0024_RS113280) and (SAG0024_RS112085 or SAG0024_RS118700) and (SAG0024_RS112090 or SAG0024_RS113275).
- AMP + dATP ⇌ ADP + dADP in the cytosol. adenylate kinase (dATP), encoded by 1154783.3.653_17.peg.
- dATP + GMP ⇌ dADP + GDP in the cytosol. guanylate kinase (GMPdATP) (EC 2.7.4.8), encoded by SAG0024_RS119690 or gmk.
- ATP + dADP ⇌ ADP + dATP in the cytosol. Nucleoside-Diphosphate Kinase (ATP:dADP) (EC 2.7.4.6), encoded by SAG0024_RS113670 or WP_000438312.1.
- ATP + dAMP(2-) ⇌ ADP + dADP in the cytosol. ATP:AMP Phosphotransferase Ec:2.7.4.11, encoded by SAG0024_RS119365 or WP_001050420.1.
- GDP + Reduced thioredoxin → dGDP + H2O + Oxidized thioredoxin in the cytosol. Ribonucleoside-Diphosphate Reductase (GDP) (EC 1.17.4.1), encoded by (SAG0024_RS112085 or SAG0024_RS118700) and (SAG0024_RS112080 or SAG0024_RS113280) and (SAG0024_RS112090 or SAG0024_RS113275).
- AMP + dGTP ⇌ ADP + dGDP in the cytosol. adenylate kinase (dGTP), encoded by 1154783.3.653_17.peg.
- ATP + dGMP ⇌ ADP + dGDP in the cytosol. Deoxyguanylate Kinase (dGMP:ATP) (EC 2.7.4.12, 2.7.4.13, 2.7.4.8), encoded by (SAG0024_RS119690 or gmk) or (gmk or SAG0024_RS119690).
- ATP + dGDP ⇌ ADP + dGTP in the cytosol. Nucleoside-Diphosphate Kinase (ATP:dGDP) (EC 2.7.4.6), encoded by SAG0024_RS113670 or WP_000438312.1.
- dGTP + H2O → Deoxyguanosine + triphosphate(5-) in the cytosol. Nucleoside triphosphate tripolyhydrolase (EC 3.1.5.1), encoded by SAG0024_RS120730.
- ATP + Deoxyguanosine → ADP + dGMP + H+ in the cytosol. ATP:Deoxyguanosine 5-Phosphotransferase (EC 2.7.1.113), encoded by ((WP_000909521.1 or SAG0024_RS120545) and SAG0024_RS120545) or SAG0024_RS120545.
- dGMP + H2O → Deoxyguanosine + phosphate in the cytosol. 5-Nucleotidase (dGMP) (EC 3.1.3.5, 3.1.3.89), encoded by SAG0024_RS122375.
- AMP + triphosphate(5-) ⇌ ADP + Diphosphate in the cytosol. adenylate kinase (Inorganic triphosphate) (EC 2.7.4.3), encoded by SAG0024_RS119365 or WP_001050420.1.
- Reduced thioredoxin + UDP → dUDP + H2O + Oxidized thioredoxin in the cytosol. Ribonucleoside-Diphosphate Reductase (UDP) (EC 1.17.4.1), encoded by (SAG0024_RS118700 or SAG0024_RS112085) and (SAG0024_RS113280 or SAG0024_RS112080) and (SAG0024_RS112090 or SAG0024_RS113275).
- ATP + Reduced thioredoxin → dATP + H2O + Oxidized thioredoxin in the cytosol. ribonucleoside-triphosphate reductase (ATP) (EC 1.17.4.2), encoded by SAG0024_RS115800.
- GTP + Reduced thioredoxin → dGTP + H2O + Oxidized thioredoxin in the cytosol. ribonucleoside-triphosphate reductase (GTP) (EC 1.17.4.2), encoded by SAG0024_RS115800.
- ATP + Thymidine → ADP + dTMP + H+ in the cytosol. Thymidine Kinase (ATP:Thymidine) (EC 2.7.1.145, 2.7.1.21), encoded by QOR44_RS05390 or SAG0024_RS121275.
- ATP + UMP ⇌ ADP + UDP in the cytosol. UMP Kinase (EC 2.7.4.14, 2.7.4.22, 2.7.4.4), encoded by (WP_001050420.1 or SAG0024_RS119365) or (SAG0024_RS119690 or gmk).
- L-aspartate + GTP + IMP → N6-(1,2-Dicarboxyethyl)-AMP + GDP + 2 H+ + phosphate in the cytosol. Adenylosuccinate Synthase (EC 6.3.4.4), encoded by 1154783.3.417.peg.
- Cytidine + ITP(3-) → CMP + H+ + IDP(3-) in the cytosol. ITPcytidine 5-phosphotransferase (EC 2.7.4.14), encoded by SAG0024_RS118090 or WP_001084714.1.
- ATP + IDP(3-) ⇌ ADP + ITP(3-) in the cytosol. Nucleoside-Diphosphate Kinase (ATP:IDP) (EC 2.7.4.6), encoded by SAG0024_RS113670 or WP_000438312.1.
- 2-deoxyadenosine + H2O + H+ → Deoxyinosine + Ammonium in the cytosol. Deoxyadenosine Deaminase (EC 3.5.4.4), encoded by SAG0024_RS117025 or WP_000189636.1.
- ATP + 2-deoxyadenosine → ADP + dAMP(2-) + H+ in the cytosol. Deoxyadenosine Kinase (EC 2.7.1.145, 2.7.1.74, 2.7.1.76), encoded by (WP_000909521.1 or SAG0024_RS120545) and SAG0024_RS120545.
- dAMP(2-) + H2O → 2-deoxyadenosine + phosphate in the cytosol. 5-Nucleotidase (dAMP) (EC 3.1.3.5, 3.1.3.89), encoded by SAG0024_RS122375.
- ATP + GMP ⇌ ADP + GDP in the cytosol. Guanylate Kinase (GMP:ATP) (EC 2.7.4.8), encoded by (SAG0024_RS119690 or gmk) or (gmk or SAG0024_RS119690).
- GMP + 2 H+ + NADPH → IMP + NADP+ + Ammonium in the cytosol. GMP Reductase (EC 1.7.1.7), encoded by 1154783.3.357.peg.
- H2O + IMP + NAD+ → H+ + NADH + Xanthosine 5-phosphate in the cytosol. IMP Dehydrogenase (EC 1.1.1.205), encoded by 1154783.3.381_19.peg.
- ATP + L-glutamine + H2O + Xanthosine 5-phosphate → AMP + L-glutamate + GMP + 2 H+ + Diphosphate in the cytosol. GMP Synthase (EC 6.3.5.2), encoded by 1154783.3.1095_17.peg.
- GMP + H2O → Guanosine + phosphate in the cytosol. 5-Nucleotidase (GMP) (EC 3.1.3.5), encoded by SAG0024_RS122375.
- H2O + Xanthosine 5-phosphate → phosphate + xanthosine in the cytosol. 5-Nucleotidase (XMP) (EC 3.1.3.5), encoded by SAG0024_RS122375.

Genes: WP_000033915.1, SAG0024_RS118705, 1154783.3.653_17.peg, SAG0024_RS119365, WP_001050420.1, SAG0024_RS119000, QOR44_RS05475, SAG0024_RS120050, WP_000930247.1, SAG0024_RS115960, QOR44_RS07540, 1154783.3.417.peg, SAG0024_RS113995, WP_000514047.1, SAG0024_RS113905, SAG0024_RS113315, udk, SAG0024_RS118090, WP_001084714.1, SAG0024_RS117025, WP_000189636.1, WP_000909521.1, SAG0024_RS120545, SAG0024_RS119690, gmk, SAG0024_RS117960, WP_000715592.1, QOR44_RS05390, SAG0024_RS121275, SAG0024_RS121390, SAG0024_RS121400, WP_000173379.1, WP_000022112.1, 1154783.3.357.peg, 1154783.3.1095_17.peg, 1154783.3.381_19.peg, SAG0024_RS113670, WP_000438312.1, 1154783.3.1863_16.peg, SAG0024_RS122375, SAG0024_RS120730, SAG0024_RS112080, SAG0024_RS113280, SAG0024_RS112085, SAG0024_RS118700, SAG0024_RS112090, SAG0024_RS113275, SAG0024_RS115800, 1154783.3.67_20.peg